644_or_mb1_mdr_rdr_dp_mb2_lib_bz_fix (JorgeAEP/JorgeEspejel_MasterThesis): ATP-driven transport
Organism: an organism or community that the file does not name
10 reactions and 13 genes.
The model file names no subsystems; reactions are grouped by the subsystem or pathway that their identifiers have in BiGG, VMH, KEGG or MetaCyc, so a group may be only a fragment of its pathway.

- L-Arginine [extracellular space] + ATP [cytosol] + H2O [cytosol] -> ADP [cytosol] + L-Arginine [cytosol] + H+ [cytosol] + Phosphate [cytosol]. L-arginine transport via ABC system (EC 3.6.3.21), encoded by JMCDPC_03751 or JMCDPC_04169 or (JMCDPC_00431 and JMCDPC_00500) or (JMCDPC_00431 and JMCDPC_04168).
- L-Asparagine [extracellular space] + ATP [cytosol] + H2O [cytosol] -> ADP [cytosol] + L-Asparagine [cytosol] + H+ [cytosol] + Phosphate [cytosol]. L-asparagine transport via ABC system, encoded by JMCDPC_03751 or JMCDPC_04169.
- ATP [cytosol] + Glycine [extracellular space] + H2O [cytosol] -> ADP [cytosol] + Glycine [cytosol] + H+ [cytosol] + Phosphate [cytosol]. Glycine transport via ABC system, encoded by JMCDPC_03751 or JMCDPC_04169.
- ATP [cytosol] + H2O [cytosol] + L-Lysine [extracellular space] -> ADP [cytosol] + H+ [cytosol] + L-Lysine [cytosol] + Phosphate [cytosol]. L-lysine transport via ABC system (EC 3.6.3.21), encoded by JMCDPC_02822 or JMCDPC_03751 or JMCDPC_04169.
- ATP [cytosol] + H2O [cytosol] + Nitrate [extracellular space] -> ADP [cytosol] + H+ [cytosol] + Nitrate [cytosol] + Phosphate [cytosol]. NO3abc, encoded by JMCDPC_01554 or (JMCDPC_01554 and JMCDPC_02531).
- ATP [cytosol] + H2O [cytosol] + L-Phenylalanine [extracellular space] -> ADP [cytosol] + H+ [cytosol] + L-Phenylalanine [cytosol] + Phosphate [cytosol]. PHEabc, encoded by JMCDPC_03751 or JMCDPC_04169.
- ATP [cytosol] + H2O [cytosol] + L-Serine [extracellular space] -> ADP [cytosol] + H+ [cytosol] + Phosphate [cytosol] + L-Serine [cytosol]. L-serine transport via ABC system, encoded by JMCDPC_03751 or JMCDPC_04169.
- ATP [cytosol] + H2O [cytosol] + L-Threonine [extracellular space] -> ADP [cytosol] + H+ [cytosol] + Phosphate [cytosol] + L-Threonine [cytosol]. L-threonine transport via ABC system, encoded by JMCDPC_03751 or JMCDPC_04169 or (JMCDPC_00092 and JMCDPC_00601 and JMCDPC_04056 and JMCDPC_04057 and JMCDPC_04059).
- ATP [cytosol] + H2O [cytosol] + L-Tryptophan [extracellular space] -> ADP [cytosol] + H+ [cytosol] + Phosphate [cytosol] + L-Tryptophan [cytosol]. TRPabc, encoded by JMCDPC_03751 or JMCDPC_04169.
- ATP [cytosol] + H2O [cytosol] + L-Tyrosine [extracellular space] -> ADP [cytosol] + H+ [cytosol] + Phosphate [cytosol] + L-Tyrosine [cytosol]. TYRabc, encoded by JMCDPC_03751 or JMCDPC_04169.